One subsystem of AGORA2 Staphylococcus aureus M0528, a genome-scale metabolic model of Staphylococcus aureus M0528, version 2.01: 9 reactions and 14 genes.

1. Acetyl Coenzyme A C-Acetyltransferase, EC 2.3.1.9
   2 Acetyl-CoA <-> Acetoacetyl-CoA + CoA  (cytosol)
   Genes: (U1M_RS12665 or U1M_RS11625 or U1M_RS05030) or (U1M_RS12665 or U1M_RS11625)

2. anthranilate synthase, EC 4.1.3.27
   chorismate + L-glutamine -> anthranilate + L-glutamate + H+ + Pyruvate  (cytosol)
   Genes: 1158682.3.1299_1.peg or 1158682.3.1300_2.peg

3. anthranilate phosphoribosyltransferase, EC 2.4.2.18
   anthranilate + 5-Phospho-alpha-D-ribose 1-diphosphate -> Diphosphate + N-(5-Phospho-D-ribosyl)anthranilate  (cytosol)
   Genes: 1158682.3.1301_5.peg

4. phosphoribosylanthranilate isomerase, EC 5.3.1.24
   N-(5-Phospho-D-ribosyl)anthranilate <-> 1-(2-Carboxyphenylamino)-1-deoxy-D-ribulose 5-phosphate  (cytosol)
   Genes: 1158682.3.1303_6.peg

5. indole-3-glycerol-phosphate synthase, EC 4.1.1.48
   1-(2-Carboxyphenylamino)-1-deoxy-D-ribulose 5-phosphate + H+ -> C-(3-Indolyl)-glycerol 3-phosphate + CO2 + H2O  (cytosol)
   Genes: 1158682.3.1302_9.peg

6. tryptophan synthase (indoleglycerol phosphate), EC 4.2.1.20
   C-(3-Indolyl)-glycerol 3-phosphate + L-serine -> Glyceraldehyde 3-phosphate + H2O + L-tryptophan  (cytosol)
   Genes: 1158682.3.1304_11.peg or 1158682.3.1305_10.peg

7. (1S,2R)-1-C-(indol-3-yl)glycerol 3-phosphate, EC 4.2.1.20
   C-(3-Indolyl)-glycerol 3-phosphate <-> Glyceraldehyde 3-phosphate + Indole  (cytosol)
   Genes: U1M_RS16415 and U1M_RS16420

8. tryptophan synthase (indole), EC 4.2.1.122, 4.2.1.20
   Indole + L-serine -> H2O + L-tryptophan  (cytosol)
   Genes: U1M_RS16415 and U1M_RS16420

9. anthranilate synthase 2, EC 4.1.3.27
   chorismate + Ammonium -> anthranilate + H2O + H+ + Pyruvate  (cytosol)
   Genes: U1M_RS16390 and U1M_RS16395

Genes: U1M_RS12665, U1M_RS11625, U1M_RS05030, 1158682.3.1301_5.peg, 1158682.3.1299_1.peg, 1158682.3.1300_2.peg, U1M_RS16390, U1M_RS16395, 1158682.3.1302_9.peg, 1158682.3.1303_6.peg, 1158682.3.1304_11.peg, 1158682.3.1305_10.peg, U1M_RS16415, U1M_RS16420

Subsystem: Tryptophan metabolism